One subsystem of Bacteroides uniformis ATCC 8492 (cgj-tang/MAMBO_MCMC_run), a genome-scale metabolic model of Bacteroides uniformis ATCC 8492: 3 reactions and 4 genes.
The model file names no subsystems; reactions are grouped by the subsystem or pathway that their identifiers have in BiGG, VMH, KEGG or MetaCyc, so a group may be only a fragment of its pathway.

1. 2 dehydropantoate 2 reductase, EC 1.1.1.169
   2-Dehydropantoate + H+ + NADPH <=> NADP+ + (R)-Pantoate  (cytosol)
   Genes: 0000000.0.peg.1814 [g1] or 0000000.0.peg.596 [g250]

2. Phosphopantetheine adenylyltransferase (EC 2.7.7.3)
   ATP + H+ + Pantetheine 4'-phosphate => Dephospho-CoA + Diphosphate  (cytosol)
   Genes: 0000000.0.peg.3579 [g606]

3. (R)-4-Phosphopantothenate:L-cysteine ligase EC:6.3.2.5
   D-4'-Phosphopantothenate + CTP + L-cysteine => N-((R)-4-Phosphopantothenoyl)-L-cysteine + CMP + H+ + Diphosphate  (cytosol)
   Genes: 0000000.0.peg.3798 [g585]

Genes: 0000000.0.peg.1814, 0000000.0.peg.596, 0000000.0.peg.3579, 0000000.0.peg.3798

Subsystem: COA SYNTHESIS